Pathway: Metabolic pathways - Prunus persica (peach) (part 8 of 13)
KEGG pathway pper01100
Organism: Prunus persica (peach) (Eukaryotes > Plants > Eudicots > Rose family)
Derived from the reference map by orthology, which does not show that the pathway is active here.

Further reactions
- 8-Amino-7-(carboxyamino)nonanoate <=> Dethiobiotin. 8-Amino-7-(carboxyamino)nonanoate + ATP <=> Dethiobiotin + ADP + Orthophosphate (R12934, EC 6.3.3.3). Catalysed by bifunctional dethiobiotin synthetase / spermidine---8-amino-7-oxononanoate transaminase: 18789985.
- Formononetin <=> 2'-Hydroxyformononetin. Formononetin + [Reduced NADPH---hemoprotein reductase] + Oxygen <=> 2'-Hydroxyformononetin + [Oxidized NADPH---hemoprotein reductase] + H2O (R06560, EC 1.14.14.89, 1.14.14.90). Catalysed by isoflavone/4'-methoxyisoflavone 2'-hydroxylase: 18773681, 18773715, 18774146, 18774496, 18774581, 18774650.
- N-Acetyl-alpha-D-galactosamine 1-phosphate <=> UDP-N-acetyl-D-galactosamine. UTP + N-Acetyl-alpha-D-galactosamine 1-phosphate <=> Diphosphate + UDP-N-acetyl-D-galactosamine (R10183, EC 2.7.7.83). Catalysed by UDP-N-acetylglucosamine/UDP-N-acetylgalactosamine diphosphorylase: 18778695.
- Testosterone <=> Dihydrotestosterone. Dihydrotestosterone + NADP+ <=> Testosterone + NADPH + H+ (R02497, EC 1.3.1.22). Catalysed by 3-oxo-5-alpha-steroid 4-dehydrogenase 3 / polyprenol reductase: 18766685.
- 1D-myo-Inositol 1,3,4,5-tetrakisphosphate <=> 1D-myo-Inositol 1,3,4-trisphosphate. 1D-myo-Inositol 1,3,4,5-tetrakisphosphate + H2O <=> 1D-myo-Inositol 1,3,4-trisphosphate + Orthophosphate (R03430, EC 3.1.3.56). Catalysed by type I inositol polyphosphate 5-phosphatase IP5P1/2: 18776220.
- 1D-myo-Inositol 1,3,4-trisphosphate <=> D-myo-Inositol 3,4-bisphosphate. 1D-myo-Inositol 1,3,4-trisphosphate + H2O <=> D-myo-Inositol 3,4-bisphosphate + Orthophosphate (R03427, EC 3.1.3.57). Catalysed by 3'(2'), 5'-bisphosphate nucleotidase / inositol polyphosphate 1-phosphatase: 18779780.
- 1D-myo-Inositol 3-phosphate <=> myo-Inositol. 1D-myo-Inositol 3-phosphate + H2O <=> myo-Inositol + Orthophosphate (R01187, EC 3.1.3.25). Catalysed by myo-inositol-1(or 4)-monophosphatase: 18780707; inositol-phosphate phosphatase / L-galactose 1-phosphate phosphatase: 18779066; inositol-phosphate phosphatase / L-galactose 1-phosphate phosphatase / histidinol-phosphatase: 18768639.
- L-Arginine <=> Agmatine. L-Arginine <=> Agmatine + CO2 (R00566, EC 4.1.1.19). Catalysed by arginine decarboxylase: 18766643.
- N4-Acetylaminobutanal <=> 4-Acetamidobutanoate. N4-Acetylaminobutanal + NAD+ + H2O <=> 4-Acetamidobutanoate + NADH + H+ (R05050, EC 1.2.1.3). Catalysed by aldehyde dehydrogenase (NAD+): 18769757, 18777134, 18778473, 18788627, 18789616; aldehyde dehydrogenase family 7 member A1: 18770979.
- 5-Hydroxy-L-tryptophan <=> Serotonin. 5-Hydroxy-L-tryptophan <=> Serotonin + CO2 (R02701, EC 4.1.1.28). Catalysed by aromatic-L-amino-acid/L-tryptophan decarboxylase: 18766828, 18774593, 18779575, 18779803, 18782580.
- 3,4-Dihydroxy-L-phenylalanine <=> Dopamine. 3,4-Dihydroxy-L-phenylalanine <=> Dopamine + CO2 (R02080, EC 4.1.1.28). Catalysed by aromatic-L-amino-acid/L-tryptophan decarboxylase: 18766828, 18774593, 18779575, 18779803, 18782580.
- Adenylyl sulfate <=> 3'-Phosphoadenylyl sulfate. ATP + Adenylyl sulfate <=> ADP + 3'-Phosphoadenylyl sulfate (R00509, EC 2.7.1.25). Catalysed by adenylylsulfate kinase: 18767164, 18769836, 18775126; 3'-phosphoadenosine 5'-phosphosulfate synthase: 18791765, 18791800.
- 2,5-Dioxopentanoate <=> 2-Oxoglutarate. 2,5-Dioxopentanoate + NADP+ + H2O <=> 2-Oxoglutarate + NADPH + H+ (R00264, EC 1.2.1.3). Catalysed by aldehyde dehydrogenase (NAD+): 18769757, 18777134, 18778473, 18788627, 18789616.
- GMP <=> Guanosine. GMP + H2O <=> Guanosine + Orthophosphate (R01227, EC 3.1.3.5). Catalysed by 5'/3'-nucleotidase: 18771206, 18783084, 18790958.
- Canthaxanthin <=> Phoenicoxanthin. Canthaxanthin + 2 Reduced ferredoxin + H+ + Oxygen <=> Phoenicoxanthin + 2 Oxidized ferredoxin + H2O (R07568, EC 1.14.15.24). Catalysed by beta-carotene 3-hydroxylase: 18777389, 18787302.
- Phoenicoxanthin <=> Astaxanthin. Phoenicoxanthin + 2 Reduced ferredoxin + H+ + Oxygen <=> Astaxanthin + 2 Oxidized ferredoxin + H2O (R07572, EC 1.14.15.24). Catalysed by beta-carotene 3-hydroxylase: 18777389, 18787302.
- L-Arogenate <=> L-Tyrosine. L-Arogenate + NADP+ <=> L-Tyrosine + CO2 + NADPH + H+ (R00733, EC 1.3.1.78). Catalysed by arogenate dehydrogenase (NADP+), plant: 18770037, 18778408, 18783081.
- alpha-D-Glucose 6-phosphate <=> D-Glucose 1-phosphate. D-Glucose 1-phosphate <=> alpha-D-Glucose 6-phosphate (R00959, EC 5.4.2.2). Catalysed by phosphoglucomutase: 18784733, 18788417.
- Phosphatidyl-N-methylethanolamine <=> Phosphatidyl-N-dimethylethanolamine. S-Adenosyl-L-methionine + Phosphatidyl-N-methylethanolamine <=> S-Adenosyl-L-homocysteine + Phosphatidyl-N-dimethylethanolamine (R03424, EC 2.1.1.71). Catalysed by phosphatidyl-N-methylethanolamine N-methyltransferase: 18782047.
- Phosphatidyl-N-dimethylethanolamine <=> Phosphatidylcholine. S-Adenosyl-L-methionine + Phosphatidyl-N-dimethylethanolamine <=> S-Adenosyl-L-homocysteine + Phosphatidylcholine (R01320, EC 2.1.1.71). Catalysed by phosphatidyl-N-methylethanolamine N-methyltransferase: 18782047.
- L-Glutamate 5-semialdehyde <=> L-Glutamate. L-Glutamate 5-semialdehyde + NADP+ + H2O <=> L-Glutamate + NADPH + H+ (R13148, EC 1.2.1.88). Catalysed by 1-pyrroline-5-carboxylate dehydrogenase: 18776120.
- N-Acetyl-D-glucosamine <=> N-Acetyl-D-glucosamine 6-phosphate. ATP + N-Acetyl-D-glucosamine <=> ADP + N-Acetyl-D-glucosamine 6-phosphate (R01201, EC 2.7.1.59). Catalysed by N-acetylglucosamine kinase: 18784005.
- D-Mannose <=> D-Mannose 6-phosphate. ATP + D-Mannose <=> ADP + D-Mannose 6-phosphate (R01326, EC 2.7.1.1). Catalysed by hexokinase: 18771791, 18773266, 18779707, 18781930, 18792370.
- Lactosylceramide <=> Globotriaosylceramide. UDP-D-galactose + Lactosylceramide <=> UDP + Globotriaosylceramide (R05960, EC 2.4.1.228). Catalysed by lactosylceramide 4-alpha-galactosyltransferase: 18773272, 18774761, 18778355.
- UDP-glucuronate <=> UDP-D-galacturonate (R01385, EC 5.1.3.6). Catalysed by UDP-glucuronate 4-epimerase: 18777305, 18784846, 18785553, 18789842, 18793895.
- Hexadecanoic acid <=> Palmitoyl-CoA. ATP + Hexadecanoic acid + CoA <=> AMP + Palmitoyl-CoA + Diphosphate (R01280, EC 6.2.1.3). Catalysed by long-chain-fatty-acid---CoA ligase: 18767174, 18771966, 18778031, 18782288, 18787843, 18787848, 18788034, 18788595, 18792405.
- Ubiquinone + NADH + H+ => Ubiquinol + NAD+. Ubiquinone + NADH + H+ + 4 H+ <=> Ubiquinol + NAD+ + 4 H+ (R11945, EC 7.1.1.2). Catalysed by NADH-ubiquinone oxidoreductase chain 3: 109946550; NADH dehydrogenase (ubiquinone) Fe-S protein 1: 18784333; NADH dehydrogenase (ubiquinone) Fe-S protein 7: 109946853; NADH dehydrogenase (ubiquinone) Fe-S protein 8: 18767827; NADH dehydrogenase (ubiquinone) flavoprotein 1: 18791686; NADH dehydrogenase (ubiquinone) flavoprotein 2: 18782176; NAD(P)H-quinone oxidoreductase subunit 1: ndhA (9978790); NAD(P)H-quinone oxidoreductase subunit 2: ndhB (9978773), ndhB (9978802); NAD(P)H-quinone oxidoreductase subunit 3: ndhC (9978728); NAD(P)H-quinone oxidoreductase subunit 4: ndhD (9978785); NAD(P)H-quinone oxidoreductase subunit 4L: ndhE (9978787); NAD(P)H-quinone oxidoreductase subunit 5: ndhF (9978781); NAD(P)H-quinone oxidoreductase subunit 6: ndhG (9978788); NAD(P)H-quinone oxidoreductase subunit H: ndhH (9978791); NAD(P)H-quinone oxidoreductase subunit I: ndhI (9978789); NAD(P)H-quinone oxidoreductase subunit J: ndhJ (9978726); NAD(P)H-quinone oxidoreductase subunit K: ndhK (9978727).
- Ubiquinone + Succinate <=> Ubiquinol + Fumarate (R13223, EC 1.3.5.1). Catalysed by succinate dehydrogenase (ubiquinone) flavoprotein subunit: 18769030; succinate dehydrogenase (ubiquinone) iron-sulfur subunit: 18772657, 18773504, 18783993.
- D-Ribose 5-phosphate <=> 5-Phospho-alpha-D-ribose 1-diphosphate. ATP + D-Ribose 5-phosphate <=> AMP + 5-Phospho-alpha-D-ribose 1-diphosphate (R01049, EC 2.7.6.1). Catalysed by ribose-phosphate pyrophosphokinase: 18777116, 18785092.
- (Glc)3 (GlcNAc)2 (Man)9 (PP-Dol)1 + Protein asparagine <=> Dolichyl diphosphate + (Glc)3 (GlcNAc)2 (Man)9 (Asn)1. Protein asparagine + G00008 <=> Dolichyl diphosphate + G00009 (R05976, EC 2.4.99.18). Catalysed by dolichyl-diphosphooligosaccharide---protein glycosyltransferase: 18769916, 18776985; dolichyl-diphosphooligosaccharide---protein glycosyltransferase subunit 1 (ribophorin I): 18776553, 18785211; dolichyl-diphosphooligosaccharide---protein glycosyltransferase subunit 2 (ribophorin II): 18766389; dolichyl-diphosphooligosaccharide---protein glycosyltransferase subunit DAD1/OST2: 18768279, 18780603; dolichyl-diphosphooligosaccharide---protein glycosyltransferase subunit DDOST/WBP1: 18767363, 18771391.
- ADP + Orthophosphate <=> ATP + H2O. ATP + H2O <=> ADP + Orthophosphate (R00086, EC 3.6.1.15, 3.6.1.5). Catalysed by apyrase: 18789084; nucleoside-triphosphatase: 18769765; apyrase: 18770215.
- Plastoquinol + Oxidized plastocyanin => Plastoquinone + Reduced plastocyanin. Plastoquinol + 2 Oxidized plastocyanin + 2 H+ <=> Plastoquinone + 2 Reduced plastocyanin + 4 H+ (R03817, EC 7.1.1.6). Catalysed by cytochrome b6-f complex iron-sulfur subunit: 18782385.
- Plastoquinone + H2O => Plastoquinol + Oxygen. 2 H2O + 2 Plastoquinone + 4 hn <=> Oxygen + 2 Plastoquinol (R09503, EC 1.10.3.9). Catalysed by photosystem II P680 reaction center D1 protein: psbA (9978686); photosystem II P680 reaction center D2 protein: psbD (9978711).
- Reduced plastocyanin + Oxidized ferredoxin => Oxidized plastocyanin + Reduced ferredoxin. Reduced plastocyanin + Oxidized ferredoxin + hn <=> Oxidized plastocyanin + Reduced ferredoxin (R09542, EC 1.97.1.12). Catalysed by photosystem I P700 chlorophyll a apoprotein A1: psaA (9978719); photosystem I P700 chlorophyll a apoprotein A2: psaB (9978718); photosystem I iron-sulfur center: psaC (9978786).
- D-Ribose 5-phosphate + D-Glyceraldehyde 3-phosphate + L-Glutamine <=> Pyridoxal phosphate. D-Ribose 5-phosphate + D-Glyceraldehyde 3-phosphate + L-Glutamine <=> Pyridoxal phosphate + L-Glutamate + 3 H2O + Orthophosphate (R10089, EC 4.3.3.6). Catalysed by pyridoxal 5'-phosphate synthase pdxS subunit: 18772142, 18774904, 18784274; pyridoxal 5'-phosphate synthase pdxT subunit: 18775539.
- L-Lysine <=> N6-(L-1,3-Dicarboxypropyl)-L-lysine. N6-(L-1,3-Dicarboxypropyl)-L-lysine + NADP+ + H2O <=> L-Lysine + 2-Oxoglutarate + NADPH + H+ (R00716, EC 1.5.1.8). Catalysed by alpha-aminoadipic semialdehyde synthase: 18769367.
- N6-(L-1,3-Dicarboxypropyl)-L-lysine <=> L-2-Aminoadipate 6-semialdehyde. N6-(L-1,3-Dicarboxypropyl)-L-lysine + NAD+ + H2O <=> L-Glutamate + L-2-Aminoadipate 6-semialdehyde + NADH + H+ (R02313, EC 1.5.1.9). Catalysed by alpha-aminoadipic semialdehyde synthase: 18769367.
- L-2-Aminoadipate 6-semialdehyde <=> L-2-Aminoadipate. L-2-Aminoadipate 6-semialdehyde + NAD+ + H2O <=> L-2-Aminoadipate + NADH + H+ (R03102, EC 1.2.1.31). Catalysed by aldehyde dehydrogenase family 7 member A1: 18770979.
- L-2-Aminoadipate 6-semialdehyde <=> L-2-Aminoadipate. L-2-Aminoadipate 6-semialdehyde + NADP+ + H2O <=> L-2-Aminoadipate + NADPH + H+ (R03103, EC 1.2.1.31). Catalysed by aldehyde dehydrogenase family 7 member A1: 18770979.
- 2-Oxoadipate <=> Glutaryl-CoA. 2-Oxoadipate + CoA + NAD+ <=> Glutaryl-CoA + CO2 + NADH + H+ (R01933, EC 1.2.1.-). Catalysed by dihydrolipoyl dehydrogenase: 18789271, 18793393; 2-oxoglutarate dehydrogenase E2 component (dihydrolipoamide succinyltransferase): 18780785, 18782593.
- Malonyl-[acyl-carrier protein] + Hexadecanoyl-[acp] <=> 3-Oxostearoyl-[acp]. Hexadecanoyl-[acp] + Malonyl-[acyl-carrier protein] <=> 3-Oxostearoyl-[acp] + Acyl-carrier protein + CO2 (R07762, EC 2.3.1.179). Catalysed by 3-oxoacyl-[acyl-carrier-protein] synthase II: 18770245, 18776134, 18780703, 18782491, 18782594.
- 3-Oxostearoyl-[acp] <=> (3R)-3-Hydroxyoctadecanoyl-[acyl-carrier protein]. 3-Oxostearoyl-[acp] + NADPH + H+ <=> (3R)-3-Hydroxyoctadecanoyl-[acyl-carrier protein] + NADP+ (R07763, EC 1.1.1.100). Catalysed by 3-oxoacyl-[acyl-carrier protein] reductase: 109946285, 18766981, 18777704, 18788054, 18789965.
- (3R)-3-Hydroxyoctadecanoyl-[acyl-carrier protein] <=> (2E)-Octadecenoyl-[acp]. (3R)-3-Hydroxyoctadecanoyl-[acyl-carrier protein] <=> (2E)-Octadecenoyl-[acp] + H2O (R07764, EC 2.3.1.-, 4.2.1.-). Catalysed by 3-hydroxyacyl-[acyl-carrier-protein] dehydratase: 18772902, 18789923.
- (2E)-Octadecenoyl-[acp] <=> Octadecanoyl-[acyl-carrier protein]. (2E)-Octadecenoyl-[acp] + NADH + H+ <=> Octadecanoyl-[acyl-carrier protein] + NAD+ (R07765, EC 1.3.1.9). Catalysed by enoyl-[acyl-carrier protein] reductase I: 18770437, 18772294.
- Octadecanoyl-[acyl-carrier protein] <=> Octadecanoic acid. Octadecanoyl-[acyl-carrier protein] + H2O <=> Acyl-carrier protein + Octadecanoic acid (R08163, EC 3.1.2.14). Catalysed by fatty acyl-ACP thioesterase A: 18767291.
- Octanoyl-[acp] <=> Octanoic acid. Octanoyl-[acp] + H2O <=> Acyl-carrier protein + Octanoic acid (R08157, EC 3.1.2.21). Catalysed by fatty acyl-ACP thioesterase B: 18770729, 18776586, 18781921, 18782856.
- Decanoyl-[acp] <=> Decanoic acid. Decanoyl-[acp] + H2O <=> Acyl-carrier protein + Decanoic acid (R08158, EC 3.1.2.21). Catalysed by fatty acyl-ACP thioesterase B: 18770729, 18776586, 18781921, 18782856.
- Tetradecanoyl-[acp] <=> Tetradecanoic acid. Tetradecanoyl-[acp] + H2O <=> Acyl-carrier protein + Tetradecanoic acid (R08159, EC 3.1.2.14). Catalysed by fatty acyl-ACP thioesterase B: 18770729, 18776586, 18781921, 18782856.
- Hexadecanoyl-[acp] <=> Hexadecanoic acid. Hexadecanoyl-[acp] + H2O <=> Acyl-carrier protein + Hexadecanoic acid (R01706, EC 3.1.2.14). Catalysed by fatty acyl-ACP thioesterase B: 18770729, 18776586, 18781921, 18782856.
- Hexadecanoic acid <=> Palmitoyl-CoA. Palmitoyl-CoA + H2O <=> CoA + Hexadecanoic acid (R01274, EC 3.1.2.2, 3.1.2.22). Catalysed by acyl-coenzyme A thioesterase 1/2/4: 18784798; palmitoyl-protein thioesterase: 18771025, 18775795.
- Palmitoyl-CoA + Retinol <=> CoA + Retinyl palmitate (R02367, EC 2.3.1.76). Catalysed by diacylglycerol O-acyltransferase 1: 18769247.
- Retinol <=> Retinal. Retinol + NAD+ <=> Retinal + NADH + H+ (R02124, EC 1.1.1.1). Catalysed by alcohol dehydrogenase: 18775778, 18777668; S-(hydroxymethyl)glutathione dehydrogenase / alcohol dehydrogenase: 18766879, 18786967, 18793263, 18793903.
- Links beta-Carotene and Zeaxanthin. beta-Carotene + 4 Reduced ferredoxin + 2 H+ + 2 Oxygen <=> Zeaxanthin + 4 Oxidized ferredoxin + 2 H2O (R09747, EC 1.14.15.24). Catalysed by beta-carotene 3-hydroxylase: 18777389, 18787302.
- Links Retinol and Retinyl ester. Acyl-CoA + Retinol <=> CoA + Retinyl ester (R02366, EC 2.3.1.76). Catalysed by diacylglycerol O-acyltransferase 1: 18769247.
- 11-cis-Retinol <=> 11-cis-Retinyl palmitate. Palmitoyl-CoA + 11-cis-Retinol <=> CoA + 11-cis-Retinyl palmitate (R08381, EC 2.3.1.76). Catalysed by diacylglycerol O-acyltransferase 1: 18769247.
- Retinol <=> Retinal. Retinol + NADP+ <=> Retinal + NADPH + H+ (R08379, EC 1.1.1.300, 1.1.1.-). Catalysed by dehydrogenase/reductase SDR family member 4: 18778514.
- Hexadecanoic acid <=> 16-Hydroxypalmitate. Hexadecanoic acid + [Reduced NADPH---hemoprotein reductase] + Oxygen <=> 16-Hydroxypalmitate + [Oxidized NADPH---hemoprotein reductase] + H2O (R09451, EC 1.14.14.80, 1.14.-.-). Catalysed by fatty acid omega-hydroxylase: 18776867, 18786749; long-chain fatty acid omega-monooxygenase: 18789925.
- CoA <=> Acyl-carrier protein. CoA + Apo-[acyl-carrier protein] <=> Adenosine 3',5'-bisphosphate + Acyl-carrier protein (R01625, EC 2.7.8.-). Catalysed by 4'-phosphopantetheinyl transferase: 18770668, 18779029.
- Pantetheine 4'-phosphate <=> Dephospho-CoA. Dephospho-CoA + H2O <=> Pantetheine 4'-phosphate + AMP (R03036, EC 3.6.1.9). Catalysed by ectonucleotide pyrophosphatase/phosphodiesterase family member 1/3: 18769243.
- Hexadecanoyl-[acp] <=> Hexadecenoyl-[acyl-carrier protein]. Hexadecanoyl-[acp] + 2 Reduced ferredoxin + Oxygen + 2 H+ <=> Hexadecenoyl-[acyl-carrier protein] + 2 Oxidized ferredoxin + 2 H2O (R08161, EC 1.14.19.2). Catalysed by acyl-[acyl-carrier protein] desaturase: 18767537, 18772305, 18774128, 18792590.
- Hexadecenoyl-[acyl-carrier protein] <=> (9Z)-Hexadecenoic acid. Hexadecenoyl-[acyl-carrier protein] + H2O <=> Acyl-carrier protein + (9Z)-Hexadecenoic acid (R08162, EC 3.1.2.14). Catalysed by fatty acyl-ACP thioesterase A: 18767291.
- Acetyl-CoA <=> Malonyl-CoA. Malonyl-CoA <=> Acetyl-CoA + CO2 (R00233, EC 4.1.1.9). Catalysed by malonyl-CoA decarboxylase: 18787902.
- Malonyl-CoA <=> Very-long-chain 3-oxoacyl-CoA. Very-long-chain acyl-CoA + Malonyl-CoA <=> Very-long-chain 3-oxoacyl-CoA + CO2 + CoA (R10825, EC 2.3.1.199). Catalysed by 3-ketoacyl-CoA synthase: 109946455, 18767026, 18768236, 18769222, 18774919, 18784606, 18784627, 18785426, 18785809, 18786164, 18786238, 18786995, 18788924, 18789438, 18790858, 18790923, 18791652, 18792826, 18793078, 18793503.
- Acetoacetyl-CoA <=> (S)-3-Hydroxybutanoyl-CoA. (S)-3-Hydroxybutanoyl-CoA + NADP+ <=> Acetoacetyl-CoA + NADPH + H+ (R01976, EC 1.1.1.157). Catalysed by 3-hydroxybutyryl-CoA dehydrogenase: 18780452.
- beta-Sitosterol <=> Stigmasterol. beta-Sitosterol + NADPH + H+ + Oxygen <=> Stigmasterol + NADP+ + 2 H2O (R07489, EC 1.14.19.41). Catalysed by sterol 22-desaturase: 18778941.
- Episterol <=> 5,7,24(28)-Ergostatrienol. Episterol + 2 Ferrocytochrome b5 + Oxygen + 2 H+ <=> 5,7,24(28)-Ergostatrienol + 2 Ferricytochrome b5 + 2 H2O (R07505). Catalysed by Delta7-sterol 5-desaturase: 18783760.
- 24-Methylenecholesterol <=> 24-epi-Campesterol. 24-Methylenecholesterol + NADPH + H+ <=> 24-epi-Campesterol + NADP+ (R11096, EC 1.3.1.-). Catalysed by Delta24-sterol reductase: 18793320.
- 24-epi-Campesterol <=> Brassicasterol. 24-epi-Campesterol + NADPH + H+ + Oxygen <=> Brassicasterol + NADP+ + 2 H2O (R11097, EC 1.14.19.41). Catalysed by sterol 22-desaturase: 18778941.
- Carnosine <=> beta-Alanyl-N(pi)-methyl-L-histidine. S-Adenosyl-L-methionine + Carnosine <=> S-Adenosyl-L-homocysteine + beta-Alanyl-N(pi)-methyl-L-histidine (R02144, EC 2.1.1.22). Catalysed by carnosine N-methyltransferase: 18783696.
- Methylmalonate <=> (R)-Methylmalonyl-CoA. Methylmalonate + CoA + ATP <=> (R)-Methylmalonyl-CoA + AMP + Diphosphate (R03383, EC 6.2.1.-). Catalysed by malonyl-CoA/methylmalonyl-CoA synthetase: 18782111.
- Propanoyl-CoA <=> 2-Methylacetoacetyl-CoA. Propanoyl-CoA + Acetyl-CoA <=> CoA + 2-Methylacetoacetyl-CoA (R00927, EC 2.3.1.16). Catalysed by acetyl-CoA acyltransferase 1: 18767163, 18788473.
- Propanoyl-CoA <=> Enzyme N6-(S-propyldihydrolipoyl)lysine. Propanoyl-CoA + Enzyme N6-(dihydrolipoyl)lysine <=> CoA + Enzyme N6-(S-propyldihydrolipoyl)lysine (R10998, EC 2.3.1.168). Catalysed by 2-oxoisovalerate dehydrogenase E2 component (dihydrolipoyl transacylase): 18788401.
- L-Glutamate <=> L-Glutamine. L-Glutamine + H2O <=> L-Glutamate + Ammonia (R00256, EC 6.3.5.5). Catalysed by carbamoyl-phosphate synthase large subunit: 18774420; carbamoyl-phosphate synthase small subunit: 18772878, 18778246.
- 2-Oxoglutaramate <=> 2-Oxoglutarate. 2-Oxoglutaramate + H2O <=> 2-Oxoglutarate + Ammonia (R00269, EC 3.5.1.3). Catalysed by omega-amidase: 18782180, 18793008.
- 2-Oxoglutarate <=> L-Glutamate. 2 L-Glutamate + NAD+ <=> L-Glutamine + 2-Oxoglutarate + NADH + H+ (R00093, EC 1.4.1.14). Catalysed by glutamate synthase (NADH): 18785174.
- L-Glutamate <=> (S)-1-Pyrroline-5-carboxylate. (S)-1-Pyrroline-5-carboxylate + NAD+ + 2 H2O <=> L-Glutamate + NADH + H+ (R00707, EC 1.2.1.88). Catalysed by 1-pyrroline-5-carboxylate dehydrogenase: 18776120.
- 2-Oxoglutarate <=> L-Glutamate. L-Glutamate + NAD+ + H2O <=> 2-Oxoglutarate + Ammonia + NADH + H+ (R00243, EC 1.4.1.3). Catalysed by glutamate dehydrogenase (NAD(P)+): 18770115, 18775679, 18785018.
- Glyoxylate <=> Glycolate. Glycolate + NADP+ <=> Glyoxylate + NADPH + H+ (R00465, EC 1.1.1.79). Catalysed by glyoxylate/hydroxypyruvate reductase: 109947468, 18785893, 18786725, 18787292, 18787444; glyoxylate/succinic semialdehyde reductase: 18769728, 18782190.
- (4R)-4-Hydroxy-2-oxoglutarate <=> L-erythro-4-Hydroxyglutamate. L-erythro-4-Hydroxyglutamate + 2-Oxoglutarate <=> (4R)-4-Hydroxy-2-oxoglutarate + L-Glutamate (R05052, EC 2.6.1.1). Catalysed by aspartate aminotransferase, chloroplastic: 18791014; aspartate aminotransferase, cytoplasmic: 18789734, 18792440; aspartate aminotransferase, mitochondrial: 18783045.
- L-erythro-4-Hydroxyglutamate <=> L-1-Pyrroline-3-hydroxy-5-carboxylate. L-1-Pyrroline-3-hydroxy-5-carboxylate + NAD+ + 2 H2O <=> L-erythro-4-Hydroxyglutamate + NADH + H+ (R04444, EC 1.2.1.88). Catalysed by 1-pyrroline-5-carboxylate dehydrogenase: 18776120.
- L-erythro-4-Hydroxyglutamate <=> L-1-Pyrroline-3-hydroxy-5-carboxylate. L-1-Pyrroline-3-hydroxy-5-carboxylate + NADP+ + 2 H2O <=> L-erythro-4-Hydroxyglutamate + NADPH + H+ (R04445, EC 1.2.1.88). Catalysed by 1-pyrroline-5-carboxylate dehydrogenase: 18776120.
- L-erythro-4-Hydroxyglutamate <=> L-4-Hydroxyglutamate semialdehyde. L-erythro-4-Hydroxyglutamate + NADH + H+ <=> L-4-Hydroxyglutamate semialdehyde + NAD+ + H2O (R05051, EC 1.2.1.88). Catalysed by 1-pyrroline-5-carboxylate dehydrogenase: 18776120.
- L-Serine + Glyoxylate <=> Glycine + Hydroxypyruvate. L-Serine + Pyruvate <=> Hydroxypyruvate + L-Alanine (R00585, EC 2.6.1.51). Catalysed by alanine-glyoxylate transaminase / serine-glyoxylate transaminase / serine-pyruvate transaminase: 18781078.
- Pyridoxine <=> Pyridoxine phosphate. ATP + Pyridoxine <=> ADP + Pyridoxine phosphate (R01909, EC 2.7.1.35). Catalysed by pyridoxine kinase: 18783129.
- Pyridoxine <=> Pyridoxine phosphate. Pyridoxine + Orthophosphate <=> Pyridoxine phosphate + H2O (R01911, EC 3.1.3.74). Catalysed by pyridoxal phosphate phosphatase PHOSPHO2: 18769293, 18783087, 18783733, 18788960.
- Glycine <=> L-Threonine. L-Threonine <=> Glycine + Acetaldehyde (R00751, EC 4.1.2.48). Catalysed by threonine aldolase: 18775260.
- Hydrogen cyanide + L-Cysteine <=> 3-Cyano-L-alanine. L-Cysteine + Hydrogen cyanide <=> Hydrogen sulfide + 3-Cyano-L-alanine (R03524, EC 4.4.1.9). Catalysed by L-3-cyanoalanine synthase/ cysteine synthase: 18786519.
- 3-Cyano-L-alanine <=> L-Aspartate. 3-Cyano-L-alanine + 2 H2O <=> L-Aspartate + Ammonia (R00486, EC 3.5.5.4). Catalysed by beta-cyano-L-alanine hydratase/nitrilase: 18770202, 18774569.
- Acetate <=> Acetyl adenylate. ATP + Acetate <=> Diphosphate + Acetyl adenylate (R00316, EC 6.2.1.1). Catalysed by acetyl-CoA synthetase: 18783739; acetate/butyrate---CoA ligase: 18789170.
- Acetyl adenylate <=> Acetyl-CoA. Acetyl adenylate + CoA <=> AMP + Acetyl-CoA (R00236, EC 6.2.1.1). Catalysed by acetyl-CoA synthetase: 18783739; acetate/butyrate---CoA ligase: 18789170.
- Acetaldehyde <=> Acetate. Acetaldehyde + NAD+ + H2O <=> Acetate + NADH + H+ (R00710, EC 1.2.1.3). Catalysed by aldehyde dehydrogenase (NAD+): 18769757, 18777134, 18778473, 18788627, 18789616; aldehyde dehydrogenase family 7 member A1: 18770979.
- (R)-Lactate <=> Methylglyoxal. (R)-Lactate <=> Methylglyoxal + H2O (R09796, EC 4.2.1.130). Catalysed by D-lactate dehydratase: 109947823, 109947861, 109947908, 109947909, 109947911, 109948158, 109948159, 109948160, 109948161.
- Pyruvate <=> (R)-Lactate. (R)-Lactate + 2 Ferricytochrome c <=> Pyruvate + 2 Ferrocytochrome c + 2 H+ (R00197, EC 1.1.2.4). Catalysed by D-lactate dehydrogenase (cytochrome): 18771000, 18771579.
- Acetyl phosphate <=> Acetate. Acetyl phosphate + H2O <=> Acetate + Orthophosphate (R00317, EC 3.6.1.7). Catalysed by acylphosphatase: 18772265.
- Pyruvate <=> Acetyl-CoA. Pyruvate + CoA + NAD+ <=> Acetyl-CoA + CO2 + NADH + H+ (R00209, EC 1.2.1.104). Catalysed by pyruvate dehydrogenase E1 component subunit alpha: 18784724, 18789499; pyruvate dehydrogenase E1 component subunit beta: 18779082, 18788495; dihydrolipoyl dehydrogenase: 18789271, 18793393; pyruvate dehydrogenase E2 component (dihydrolipoyllysine-residue acetyltransferase): 18767229, 18782859, 18785777, 18791076.
- Pyruvate <=> (S)-Lactate. (S)-Lactate + NAD+ <=> Pyruvate + NADH + H+ (R00703, EC 1.1.1.27). Catalysed by L-lactate dehydrogenase: 18776406, 18792896.
- Pyruvate <=> L-Cysteine. L-Cysteine + H2O <=> Hydrogen sulfide + Pyruvate + Ammonia (R00782, EC 4.4.1.13, 4.4.1.28). Catalysed by cysteine-S-conjugate beta-lyase: 18769310; L-cysteine desulfhydrase: 18771931, 18772177, 18774311, 18774576, 18775399.
- L-Cystine <=> Thiocysteine. L-Cystine + H2O <=> Pyruvate + Ammonia + Thiocysteine (R02408, EC 4.4.1.13). Catalysed by cysteine-S-conjugate beta-lyase: 18769310.
- L-Cysteate <=> 3-Sulfopyruvate. L-Cysteate + 2-Oxoglutarate <=> 3-Sulfopyruvate + L-Glutamate (R02433, EC 2.6.1.1). Catalysed by aspartate aminotransferase, chloroplastic: 18791014; aspartate aminotransferase, cytoplasmic: 18789734, 18792440; aspartate aminotransferase, mitochondrial: 18783045.
- Pyruvate <=> Mercaptopyruvate. Mercaptopyruvate + Thioredoxin <=> Hydrogen sulfide + Pyruvate + Thioredoxin disulfide (R03105, EC 2.8.1.2). Catalysed by thiosulfate/3-mercaptopyruvate sulfurtransferase: 18780967.
- D-Cysteine <=> Pyruvate. D-Cysteine + H2O <=> Hydrogen sulfide + Ammonia + Pyruvate (R01874, EC 4.4.1.15). Catalysed by D-cysteine desulfhydrase: 18775910, 18793009.
- 3-Sulfinylpyruvate <=> 3-Sulfino-L-alanine. 3-Sulfino-L-alanine + 2-Oxoglutarate <=> 3-Sulfinylpyruvate + L-Glutamate (R02619, EC 2.6.1.1). Catalysed by aspartate aminotransferase, chloroplastic: 18791014; aspartate aminotransferase, cytoplasmic: 18789734, 18792440; aspartate aminotransferase, mitochondrial: 18783045.
- L-Cysteine + [Enzyme]-cysteine <=> [Enzyme]-S-sulfanylcysteine. [Enzyme]-cysteine + L-Cysteine <=> [Enzyme]-S-sulfanylcysteine + L-Alanine (R07460, EC 2.8.1.7). Catalysed by cysteine desulfurase: 18774398.
- 3-Sulfino-L-alanine <=> Hypotaurine. 3-Sulfino-L-alanine <=> Hypotaurine + CO2 (R02466, EC 4.1.1.15). Catalysed by glutamate decarboxylase: 18775971, 18783305, 18793981.
- Taurine <=> L-Cysteate. L-Cysteate <=> Taurine + CO2 (R01682, EC 4.1.1.15). Catalysed by glutamate decarboxylase: 18775971, 18783305, 18793981.
- Hypotaurine <=> Taurine. Hypotaurine + NADPH + H+ + Oxygen <=> Taurine + NADP+ + H2O (R12959, EC 1.8.1.-). Catalysed by dimethylaniline monooxygenase (N-oxide forming) / hypotaurine monooxygenase: 18766759, 18766783, 18771117, 18791095.
- Mercaptopyruvate <=> L-Cysteine. L-Cysteine + 2-Oxoglutarate <=> Mercaptopyruvate + Glutamate (R00896, EC 2.6.1.1). Catalysed by aspartate aminotransferase, chloroplastic: 18791014; aspartate aminotransferase, cytoplasmic: 18789734, 18792440; aspartate aminotransferase, mitochondrial: 18783045.
- Phosphoenolpyruvate <=> Pyruvate. Nucleoside triphosphate + Pyruvate <=> NDP + Phosphoenolpyruvate (R02320, EC 2.7.1.40). Catalysed by pyruvate kinase: 18766255, 18770673, 18771977, 18777684, 18779005, 18780648, 18787417, 18791949.
- Oxaloacetate <=> L-Aspartate. L-Aspartate + H2O + Oxygen <=> Oxaloacetate + Ammonia + Hydrogen peroxide (R00357, EC 1.4.3.16). Catalysed by L-aspartate oxidase: 18783016.
- Glyoxylate <=> Glycolate. Glycolate + NAD+ <=> Glyoxylate + NADH + H+ (R00717, EC 1.1.1.29). Catalysed by glycerate dehydrogenase: 18766854, 18770318.
- 2-Oxoglutarate <=> Succinyl-CoA. 2-Oxoglutarate + CoA + NAD+ <=> Succinyl-CoA + CO2 + NADH + H+ (R08549, EC 1.2.1.105). Catalysed by 2-oxoglutarate dehydrogenase E1 component: 18784973, 18786835; dihydrolipoyl dehydrogenase: 18789271, 18793393; 2-oxoglutarate dehydrogenase E2 component (dihydrolipoamide succinyltransferase): 18780785, 18782593.
- trans,trans-Farnesyl diphosphate <=> Squalene. 2 trans,trans-Farnesyl diphosphate + NADPH + H+ <=> Squalene + 2 Diphosphate + NADP+ (R06223, EC 2.5.1.21). Catalysed by farnesyl-diphosphate farnesyltransferase: 18766621.
- trans,trans-Farnesyl diphosphate <=> Nerolidol. trans,trans-Farnesyl diphosphate + H2O <=> Nerolidol + Diphosphate (R08374, EC 4.2.3.48). Catalysed by (3S,6E)-nerolidol synthase: 18778181.
- Lanosterol <=> 4,4-Dimethyl-5alpha-cholesta-8,14,24-trien-3beta-ol. Lanosterol + 6 Reduced ferredoxin + 6 H+ + 3 Oxygen <=> 4,4-Dimethyl-5alpha-cholesta-8,14,24-trien-3beta-ol + Formate + 6 Oxidized ferredoxin + 4 H2O (R12323, EC 1.14.15.36). Catalysed by sterol 14alpha-demethylase: 18790148.
- Zymosterol <=> 5alpha-Cholesta-7,24-dien-3beta-ol (R04804, EC 5.3.3.5). Catalysed by cholestenol Delta-isomerase: 18793484.
- Desmosterol <=> Cholesterol. Cholesterol + NADP+ <=> Desmosterol + H+ + NADPH (R01457, EC 1.3.1.72). Catalysed by Delta24-sterol reductase: 18793320.
